Methionine Metabolism in an organism or community that the file does not name
Subsystem of iThom (maureencarey/paradigm), a genome-scale metabolic model of an organism or community that the file does not name. It holds 4 reactions.
The model file names no subsystems; reactions are grouped by the subsystem or pathway that their identifiers have in BiGG, VMH, KEGG or MetaCyc, so a group may be only a fragment of its pathway.

1. Methionine adenosyltransferase (METAT), EC 2.5.1.6
   ATP + H2O + L-Methionine -> S-Adenosyl-L-methionine + Phosphate + Diphosphate  (cytoplasm)

2. Diphthine synthase (DIPS), EC 2.1.1.98
   S-Adenosyl-L-methionine + 2 3 Carboxy 3 aminopropyl L histidine -> S-Adenosyl-L-homocysteine + 2 3 Carboxy 3 methylammonio propyl L histidine + H+  (cytoplasm)

3. O succinylhomoserine lyase  H2S (SHSL2), EC 2.5.1.-, 2.5.1.48
   Hydrogen sulfide + O-Succinyl-L-homoserine -> L-Homocysteine + Succinate  (cytoplasm)

4. Methionine adenosyltransferase, mitochondria (MATmc), EC 2.5.1.6
   ATP + H2O + L-Methionine -> S-Adenosyl-L-methionine + H+ + Phosphate + Diphosphate  (cytoplasm)